RNA polymerase - Legionella pneumophila subsp. pneumophila HL06041035 (serogroup 1)
KEGG pathway lph03020
Organism: Legionella pneumophila subsp. pneumophila HL06041035 (serogroup 1) (Prokaryotes > Bacteria > other Gammaproteobacteria > Legionella)
Derived from the reference map by orthology, which does not show that the pathway is active here.
Class: Genetic Information Processing > Transcription

## Genes
* rpoA (LPV_0447): DNA-directed RNA polymerase subunit alpha [K03040; EC 2.7.7.6]
* rpoB (LPV_0412): DNA-directed RNA polymerase subunit beta [K03043; EC 2.7.7.6]
* rpoC (LPV_0413): DNA-directed RNA polymerase subunit beta' [K03046; EC 2.7.7.6]
* rpoZ (LPV_2312): DNA-directed RNA polymerase subunit omega [K03060; EC 2.7.7.6]
